Glucosinolate biosynthesis in an organism or community that the file does not name
Subsystem of 322159.8.PATRIC.KEGGprot.bhi (csbl/cdifficile_diet_interactions), a genome-scale metabolic model of an organism or community that the file does not name. It holds 6 reactions and 1 gene.
The model file names no subsystems; reactions are grouped by the subsystem or pathway that their identifiers have in BiGG, VMH, KEGG or MetaCyc, so a group may be only a fragment of its pathway.
Gene identifiers with a prefix, such as ste:STER_1168, appear to be sequence matches in KEGG and can belong to other species.

1. 2-(2'-methylthio)ethylmalate hydroxymutase (rxn13975_c), EC 5.4.4.-
   2-(2'-Methylthio)ethylmalate <-> 3-(2'-Methylthio)ethylmalate  (cytosol)
   Genes: ste:STER_1168

2. 2-(3'-methylthio)heptylmalate hydroxymutase (rxn14156_c), EC 5.4.4.-
   2-(7'-Methylthio)heptylmalate <-> 3-(7'-Methylthio)heptylmalate  (cytosol)
   Genes: ste:STER_1168

3. 2-(3'-methylthio)butylmalate hydroxymutase (rxn14059_c), EC 5.4.4.-
   2-(4'-Methylthio)butylmalate <-> 3-(4'-Methylthio)butylmalate  (cytosol)
   Genes: ste:STER_1168

4. 2-(3'-methylthio)pentylmalate hydroxymutase (rxn14278_c), EC 5.4.4.-
   2-(5'-Methylthio)pentylmalate <-> 3-(5'-Methylthio)pentylmalate  (cytosol)
   Genes: ste:STER_1168

5. 2-(3'-methylthio)hexylmalate hydroxymutase (rxn13995_c), EC 5.4.4.-
   2-(6'-Methylthio)hexylmalate <-> 3-(6'-Methylthio)hexylmalate  (cytosol)
   Genes: ste:STER_1168

6. 2-(3'-methylthio)propylmalate hydroxymutase (rxn14248_c), EC 5.4.4.-
   2-(3'-Methylthio)propylmalate <-> 3-(3'-Methylthio)propylmalate  (cytosol)
   Genes: ste:STER_1168